A KEGG organism pathway
Organism: Xanthomonas hyacinthi (Prokaryotes > Bacteria > other Gammaproteobacteria > Xanthomonas)
Genes are placed on KEGG's reference pathway by orthology. The organism may not use every step.
Only part of this genome's gene assignments is listed here. (part 3 of 5)

Reaction sequence 42 (genes listed for only part of it):
2) 4-Phospho-L-aspartate <=> L-Aspartate 4-semialdehyde. Reaction R02291.
3) L-Aspartate 4-semialdehyde <=> L-Homoserine. L-Homoserine + NAD+ <=> L-Aspartate 4-semialdehyde + NADH + H+ (R01773, EC 1.1.1.3). Catalysed by bifunctional aspartokinase / homoserine dehydrogenase 1: thrA. Alternatively: L-Homoserine + NADP+ <=> L-Aspartate 4-semialdehyde + NADPH + H+ (R01775, EC 1.1.1.3). Catalysed by bifunctional aspartokinase / homoserine dehydrogenase 1: thrA.
4) L-Homoserine <=> O-Succinyl-L-homoserine. Succinyl-CoA + L-Homoserine <=> CoA + O-Succinyl-L-homoserine (R01777, EC 2.3.1.46). Catalysed by homoserine O-acetyltransferase/O-succinyltransferase: FZ025_17260.
5) O-Succinyl-L-homoserine <=> L-Cystathionine. O-Succinyl-L-homoserine + L-Cysteine <=> L-Cystathionine + Succinate (R03260, EC 2.5.1.48). Catalysed by cystathionine gamma-synthase: FZ025_03505.
6) From the product of step 3: L-Homoserine <=> O-Phospho-L-homoserine. Reaction R01771.
7) O-Phospho-L-homoserine <=> L-Cystathionine. Reaction R13363.
8) L-Cystathionine <=> L-Homocysteine. Reaction R01286.
9) L-Homocysteine <=> L-Methionine. 5-Methyltetrahydrofolate + L-Homocysteine <=> Tetrahydrofolate + L-Methionine (R00946, EC 2.1.1.13). Catalysed by 5-methyltetrahydrofolate--homocysteine methyltransferase: metH (FZ025_17865). Alternatively: 5-Methyltetrahydropteroyltri-L-glutamate + L-Homocysteine <=> Tetrahydropteroyltri-L-glutamate + L-Methionine (R04405, EC 2.1.1.14). Catalysed by 5-methyltetrahydropteroyltriglutamate--homocysteine methyltransferase: metE (FZ025_09505).

Reaction sequence 43 (genes listed for only part of it):
1) Malonyl-[acyl-carrier protein] <=> Malonyl-[acp] methyl ester. Reaction R09543.
2) Malonyl-[acp] methyl ester <=> 3-Ketoglutaryl-[acp] methyl ester. Malonyl-[acp] methyl ester + Malonyl-[acyl-carrier protein] <=> 3-Ketoglutaryl-[acp] methyl ester + CO2 + Acyl-carrier protein (R10115, EC 2.3.1.179). Catalysed by 3-oxoacyl-[acyl-carrier-protein] synthase II: fabF.
3) 3-Ketoglutaryl-[acp] methyl ester <=> 3-Hydroxyglutaryl-[acp] methyl ester. 3-Ketoglutaryl-[acp] methyl ester + NADPH + H+ <=> 3-Hydroxyglutaryl-[acp] methyl ester + NADP+ (R10116, EC 1.1.1.100). Catalysed by 3-oxoacyl-[acyl-carrier protein] reductase: FZ025_04480, fabG.
4) 3-Hydroxyglutaryl-[acp] methyl ester <=> Enoylglutaryl-[acp] methyl ester. 3-Hydroxyglutaryl-[acp] methyl ester <=> Enoylglutaryl-[acp] methyl ester + H2O (R10117, EC 4.2.1.59). Catalysed by 3-hydroxyacyl-[acyl-carrier-protein] dehydratase: fabZ.
5) Enoylglutaryl-[acp] methyl ester <=> Glutaryl-[acp] methyl ester. Reaction R10118.
6) Glutaryl-[acp] methyl ester <=> 3-Ketopimeloyl-[acp] methyl ester. Glutaryl-[acp] methyl ester + Malonyl-[acyl-carrier protein] <=> 3-Ketopimeloyl-[acp] methyl ester + CO2 + Acyl-carrier protein (R10119, EC 2.3.1.179). Catalysed by 3-oxoacyl-[acyl-carrier-protein] synthase II: fabF.
7) 3-Ketopimeloyl-[acp] methyl ester <=> 3-Hydroxypimeloyl-[acp] methyl ester. 3-Ketopimeloyl-[acp] methyl ester + NADPH + H+ <=> 3-Hydroxypimeloyl-[acp] methyl ester + NADP+ (R10120, EC 1.1.1.100). Catalysed by 3-oxoacyl-[acyl-carrier protein] reductase: FZ025_04480, fabG.
8) 3-Hydroxypimeloyl-[acp] methyl ester <=> Enoylpimeloyl-[acp] methyl ester. 3-Hydroxypimeloyl-[acp] methyl ester <=> Enoylpimeloyl-[acp] methyl ester + H2O (R10121, EC 4.2.1.59). Catalysed by 3-hydroxyacyl-[acyl-carrier-protein] dehydratase: fabZ.
9) Enoylpimeloyl-[acp] methyl ester <=> Pimeloyl-[acyl-carrier protein] methyl ester. Reaction R10122.
10) Pimeloyl-[acyl-carrier protein] methyl ester <=> Pimeloyl-[acyl-carrier protein]. Pimeloyl-[acyl-carrier protein] methyl ester + H2O <=> Pimeloyl-[acyl-carrier protein] + Methanol (R09725, EC 3.1.1.85). Catalysed by pimeloyl-[acyl-carrier protein] methyl ester esterase: bioH (FZ025_11170).

Reaction sequence 44 (genes listed for only part of it):
1) L-Glutamyl-tRNA(Glu) <=> (S)-4-Amino-5-oxopentanoate. Reaction R04109.
2) (S)-4-Amino-5-oxopentanoate <=> 5-Aminolevulinate. Reaction R02272 (hemL), as in step 3 of reaction sequence 7.
3) 5-Aminolevulinate <=> Porphobilinogen. Reaction R00036 (hemB), as in step 4 of reaction sequence 7.
4) Porphobilinogen <=> Hydroxymethylbilane. Reaction R00084 (hemC), as in step 5 of reaction sequence 7.
5) Hydroxymethylbilane <=> Uroporphyrinogen III. Reaction R03165 (FZ025_09060), as in step 6 of reaction sequence 7.
6) Uroporphyrinogen III <=> Precorrin 2. 2 S-Adenosyl-L-methionine + Uroporphyrinogen III <=> 2 S-Adenosyl-L-homocysteine + Precorrin 2 (R03194, EC 2.1.1.107). Catalysed by uroporphyrin-III C-methyltransferase / precorrin-2 dehydrogenase / sirohydrochlorin ferrochelatase: cobA (FZ025_14350); uroporphyrin-III C-methyltransferase: cobA (FZ025_11840).
7) Precorrin 2 <=> Sirohydrochlorin. Precorrin 2 + NAD+ <=> Sirohydrochlorin + NADH + H+ (R03947, EC 1.3.1.76). Catalysed by uroporphyrin-III C-methyltransferase / precorrin-2 dehydrogenase / sirohydrochlorin ferrochelatase: cobA.
8) Sirohydrochlorin <=> Siroheme. Siroheme + 2 H+ <=> Fe2+ + Sirohydrochlorin (R02864, EC 4.99.1.4). Catalysed by uroporphyrin-III C-methyltransferase / precorrin-2 dehydrogenase / sirohydrochlorin ferrochelatase: cobA.

Reaction sequence 45:
1) L-Glutamine <=> Carbamoyl phosphate. 2 ATP + L-Glutamine + HCO3- + H2O <=> 2 ADP + Orthophosphate + L-Glutamate + Carbamoyl phosphate (R00575, EC 6.3.5.5). Catalysed by carbamoyl-phosphate synthase large subunit: carB (FZ025_18925); carbamoyl-phosphate synthase small subunit: carA (FZ025_18915).
2) Carbamoyl phosphate <=> N-Carbamoyl-L-aspartate. Carbamoyl phosphate + L-Aspartate <=> Orthophosphate + N-Carbamoyl-L-aspartate (R01397, EC 2.1.3.2). Catalysed by aspartate carbamoyltransferase catalytic subunit: FZ025_03165.
3) N-Carbamoyl-L-aspartate <=> (S)-Dihydroorotate. (S)-Dihydroorotate + H2O <=> N-Carbamoyl-L-aspartate (R01993, EC 3.5.2.3). Catalysed by dihydroorotase: FZ025_17065.
4) (S)-Dihydroorotate <=> Orotate. (S)-Dihydroorotate + Quinone <=> Orotate + Hydroquinone (R01868, EC 1.3.5.2). Catalysed by dihydroorotate dehydrogenase: FZ025_00370.
5) Orotate + 5-Phospho-alpha-D-ribose 1-diphosphate <=> Orotidine 5'-phosphate. Orotidine 5'-phosphate + Diphosphate <=> Orotate + 5-Phospho-alpha-D-ribose 1-diphosphate (R01870, EC 2.4.2.10). Catalysed by orotate phosphoribosyltransferase: pyrE (FZ025_08225).
6) Orotidine 5'-phosphate <=> UMP. Orotidine 5'-phosphate <=> UMP + CO2 (R00965, EC 4.1.1.23). Catalysed by orotidine-5'-phosphate decarboxylase: pyrF (FZ025_10300).

Reaction sequence 46 (genes listed for only part of it):
1) UDP-N-acetyl-alpha-D-glucosamine <=> UDP-3-O-(3-hydroxytetradecanoyl)-N-acetylglucosamine. (3R)-3-Hydroxytetradecanoyl-[acyl-carrier protein] + UDP-N-acetyl-alpha-D-glucosamine <=> Acyl-carrier protein + UDP-3-O-(3-hydroxytetradecanoyl)-N-acetylglucosamine (R04567, EC 2.3.1.129). Catalysed by UDP-N-acetylglucosamine acyltransferase: lpxA (FZ025_15780).
2) UDP-3-O-(3-hydroxytetradecanoyl)-N-acetylglucosamine <=> UDP-3-O-(3-hydroxytetradecanoyl)-D-glucosamine. Reaction R04587.
3) UDP-3-O-(3-hydroxytetradecanoyl)-D-glucosamine <=> UDP-2,3-bis(3-hydroxytetradecanoyl)glucosamine. UDP-3-O-(3-hydroxytetradecanoyl)-D-glucosamine + (3R)-3-Hydroxytetradecanoyl-[acyl-carrier protein] <=> UDP-2,3-bis(3-hydroxytetradecanoyl)glucosamine + Acyl-carrier protein (R04550, EC 2.3.1.191). Catalysed by UDP-3-O-[3-hydroxymyristoyl] glucosamine N-acyltransferase: lpxD (FZ025_15790).
4) UDP-2,3-bis(3-hydroxytetradecanoyl)glucosamine <=> Lipid X. UDP-2,3-bis(3-hydroxytetradecanoyl)glucosamine + H2O <=> UMP + Lipid X (R04549, EC 3.6.1.54). Catalysed by UDP-2,3-diacylglucosamine hydrolase: lpxH (FZ025_04140).
5) UDP-2,3-bis(3-hydroxytetradecanoyl)glucosamine + Lipid X <=> Lipid A disaccharide. UDP-2,3-bis(3-hydroxytetradecanoyl)glucosamine + Lipid X <=> UDP + Lipid A disaccharide (R04606, EC 2.4.1.182). Catalysed by lipid-A-disaccharide synthase: lpxB (FZ025_15775).
6) Lipid A disaccharide <=> 2,3,2'3'-Tetrakis(3-hydroxytetradecanoyl)-D-glucosaminyl-1,6-beta-D-glucosamine 1,4'-bisphosphate. Reaction R04657.
7) 2,3,2'3'-Tetrakis(3-hydroxytetradecanoyl)-D-glucosaminyl-1,6-beta-D-glucosamine 1,4'-bisphosphate <=> 3-Deoxy-D-manno-octulosonyl-lipid IV(A). Reaction R04658.
8) 3-Deoxy-D-manno-octulosonyl-lipid IV(A) <=> KDO2-lipid IVA. Reaction R05074.
9) KDO2-lipid IVA <=> Lauroyl-KDO2-lipid IV(A). Dodecanoyl-[acyl-carrier protein] + KDO2-lipid IVA <=> Lauroyl-KDO2-lipid IV(A) + Acyl-carrier protein (R05146, EC 2.3.1.241). Catalysed by Kdo2-lipid IVA lauroyltransferase/acyltransferase: FZ025_12835.
10) Lauroyl-KDO2-lipid IV(A) <=> KDO2-lipid A. Reaction R05075.

Reaction sequence 47 (genes listed for only part of it):
1) Chorismate <=> 4-Hydroxybenzoate. Reaction R01302.
2) 4-Hydroxybenzoate + all-trans-Polyprenyl diphosphate <=> 4-Hydroxy-3-polyprenylbenzoate. Reaction R05000.
3) 4-Hydroxy-3-polyprenylbenzoate <=> 2-Polyprenylphenol. Reaction R04985.
4) 2-Polyprenylphenol <=> 2-Polyprenyl-6-hydroxyphenol. Reaction R08768.
5) 2-Polyprenyl-6-hydroxyphenol <=> 2-Polyprenyl-6-methoxyphenol. 2-Polyprenyl-6-hydroxyphenol + S-Adenosyl-L-methionine <=> 2-Polyprenyl-6-methoxyphenol + S-Adenosyl-L-homocysteine (R08769, EC 2.1.1.222). Catalysed by 2-polyprenyl-6-hydroxyphenyl methylase / 3-demethylubiquinone-9 3-methyltransferase: ubiG (FZ025_17010).
6) 2-Polyprenyl-6-methoxyphenol <=> 2-Methoxy-6-all-trans-polyprenyl-1,4-benzoquinol. 2-Polyprenyl-6-methoxyphenol + Oxygen <=> 2-Methoxy-6-all-trans-polyprenyl-1,4-benzoquinol + H2O (R12658, EC 1.14.13.-). Catalysed by 2-octaprenyl-6-methoxyphenol hydroxylase: ubiH (FZ025_05010).
7) 2-Methoxy-6-all-trans-polyprenyl-1,4-benzoquinol <=> 5-Methoxy-2-methyl-3-(all-trans-polyprenyl)benzene-1,4-diol. S-Adenosyl-L-methionine + 2-Methoxy-6-all-trans-polyprenyl-1,4-benzoquinol <=> S-Adenosyl-L-homocysteine + 5-Methoxy-2-methyl-3-(all-trans-polyprenyl)benzene-1,4-diol (R09737, EC 2.1.1.201). Catalysed by demethylmenaquinone methyltransferase / 2-methoxy-6-polyprenyl-1,4-benzoquinol methylase: ubiE (FZ025_12015).
8) 5-Methoxy-2-methyl-3-(all-trans-polyprenyl)benzene-1,4-diol <=> 3-Demethylubiquinol. 5-Methoxy-2-methyl-3-(all-trans-polyprenyl)benzene-1,4-diol + Reduced acceptor + Oxygen <=> 3-Demethylubiquinol + Acceptor + H2O (R12067, EC 1.14.99.60). Catalysed by 3-demethoxyubiquinol 3-hydroxylase: coq7 (FZ025_07540).
9) 3-Demethylubiquinol <=> Ubiquinol. S-Adenosyl-L-methionine + 3-Demethylubiquinol <=> S-Adenosyl-L-homocysteine + Ubiquinol (R12657, EC 2.1.1.64). Catalysed by 2-polyprenyl-6-hydroxyphenyl methylase / 3-demethylubiquinone-9 3-methyltransferase: ubiG.

Reaction sequence 48 (genes listed for only part of it):
1) Ammonia <=> L-Glutamine. ATP + L-Glutamate + Ammonia <=> ADP + Orthophosphate + L-Glutamine (R00253, EC 6.3.1.2). Catalysed by glutamine synthetase: FZ025_00940, FZ025_00950, glnA (FZ025_09135).
2) L-Glutamine <=> Carbamoyl phosphate. Reaction R00575 (carB, carA), as in step 1 of reaction sequence 45.
3) Carbamoyl phosphate <=> L-Citrulline. Reaction R01398.
4) L-Citrulline <=> N-(L-Arginino)succinate. Reaction R01954 (FZ025_17110), as in step 7 of reaction sequence 8.
5) N-(L-Arginino)succinate <=> L-Arginine. Reaction R01086 (argH), as in step 8 of reaction sequence 8.
6) L-Arginine <=> CO2 + Ammonia. L-Arginine + 2 H2O <=> L-Ornithine + CO2 + 2 Ammonia (R13308, EC 3.5.3.27). Catalysed by arginine dihydrolase: FZ025_16770.

Reaction sequence 49 (genes listed for only part of it):
1) D-Erythrose 4-phosphate <=> 4-Phospho-D-erythronate. Reaction R01825.
2) 4-Phospho-D-erythronate <=> 2-Oxo-3-hydroxy-4-phosphobutanoate. Reaction R04210.
3) 2-Oxo-3-hydroxy-4-phosphobutanoate <=> O-Phospho-4-hydroxy-L-threonine. O-Phospho-4-hydroxy-L-threonine + 2-Oxoglutarate <=> 2-Oxo-3-hydroxy-4-phosphobutanoate + L-Glutamate (R05085, EC 2.6.1.52). Catalysed by phosphoserine aminotransferase: serC (FZ025_01420).
4) O-Phospho-4-hydroxy-L-threonine <=> 2-Amino-3-oxo-4-phosphonooxybutyrate. O-Phospho-4-hydroxy-L-threonine + NAD+ <=> 2-Amino-3-oxo-4-phosphonooxybutyrate + NADH + H+ (R05681, EC 1.1.1.262). Catalysed by 4-hydroxythreonine-4-phosphate dehydrogenase: pdxA (FZ025_05040).
5) 2-Amino-3-oxo-4-phosphonooxybutyrate <=> 3-Amino-2-oxopropyl phosphate. 2-Amino-3-oxo-4-phosphonooxybutyrate <=> 3-Amino-2-oxopropyl phosphate + CO2 (R07406, EC 1.1.1.262). Catalysed by 4-hydroxythreonine-4-phosphate dehydrogenase: pdxA.
6) 3-Amino-2-oxopropyl phosphate <=> Pyridoxine phosphate. Reaction R05838.
7) Pyridoxine phosphate <=> Pyridoxal phosphate. Pyridoxine phosphate + Oxygen <=> Hydrogen peroxide + Pyridoxal phosphate (R00278, EC 1.4.3.5). Catalysed by pyridoxamine 5'-phosphate oxidase: pdxH (FZ025_03420).

Reaction sequence 50 (genes listed for only part of it):
1) Xanthine <=> Urate. Reaction R02103 (xdhA, xdhB, FZ025_21255), as in step 7 of reaction sequence 15.
2) Urate <=> 5-Hydroxyisourate. Reaction R02106 or R09514.
3) 5-Hydroxyisourate <=> 5-Hydroxy-2-oxo-4-ureido-2,5-dihydro-1H-imidazole-5-carboxylate. 5-Hydroxyisourate + H2O <=> 5-Hydroxy-2-oxo-4-ureido-2,5-dihydro-1H-imidazole-5-carboxylate (R06601, EC 3.5.2.17). Catalysed by 5-hydroxyisourate hydrolase: uraH (FZ025_14315).
4) 5-Hydroxy-2-oxo-4-ureido-2,5-dihydro-1H-imidazole-5-carboxylate <=> (S)-Allantoin. 5-Hydroxy-2-oxo-4-ureido-2,5-dihydro-1H-imidazole-5-carboxylate <=> (S)-Allantoin + CO2 (R06604, EC 4.1.1.97). Catalysed by 2-oxo-4-hydroxy-4-carboxy-5-ureidoimidazoline decarboxylase: uraD (FZ025_14305).
5) (S)-Allantoin <=> Allantoate. (S)-Allantoin + H2O <=> Allantoate (R02425, EC 3.5.2.5). Catalysed by allantoinase: puuE (FZ025_14295).
6) Allantoate <=> Urea. Reaction R02422.

Reaction sequence 51 (genes listed for only part of it):
1) D-Glucose 1-phosphate <=> ADP-glucose. Reaction R00948.
2) ADP-glucose <=> Amylose. ADP-glucose + Amylose <=> ADP + Amylose (R02421, EC 2.4.1.21). Catalysed by starch synthase: glgA (FZ025_11875).
3) Amylose <=> Starch. Reaction R02110.
4) Starch <=> Maltodextrin. Starch + n H2O <=> (n+1) Maltodextrin (R11261, EC 3.2.1.68). Catalysed by isoamylase: glgX (FZ025_11845).
5) Maltodextrin <=> 1-alpha-D-[(1->4)-alpha-D-Glucosyl](n-1)-alpha-D-glucopyranoside (R01824, EC 5.4.99.15). Catalysed by (1->4)-alpha-D-glucan 1-alpha-D-glucosylmutase: treY (FZ025_11855).
6) 1-alpha-D-[(1->4)-alpha-D-Glucosyl](n-1)-alpha-D-glucopyranoside <=> alpha,alpha-Trehalose. 1-alpha-D-[(1->4)-alpha-D-Glucosyl](n-1)-alpha-D-glucopyranoside + H2O <=> alpha,alpha-Trehalose + Maltodextrin (R11256, EC 3.2.1.141). Catalysed by maltooligosyltrehalose trehalohydrolase: treZ (FZ025_11865).

Reaction sequence 52 (genes listed for only part of it):
1) D-Fructose 6-phosphate <=> D-Mannose 6-phosphate. Reaction R00772 (FZ025_05510), as in step 1 of reaction sequence 37.
2) D-Mannose 6-phosphate <=> D-Mannose 1-phosphate. Reaction R01818.
3) D-Mannose 1-phosphate <=> GDP-mannose. Reaction R00885 (FZ025_05510), as in step 3 of reaction sequence 37.
4) GDP-mannose <=> GDP-4-dehydro-6-deoxy-D-mannose. GDP-mannose <=> GDP-4-dehydro-6-deoxy-D-mannose + H2O (R00888, EC 4.2.1.47). Catalysed by GDPmannose 4,6-dehydratase: gmd (FZ025_05575).
5) GDP-4-dehydro-6-deoxy-D-mannose <=> GDP-4-amino-4,6-dideoxy-alpha-D-mannose. GDP-4-amino-4,6-dideoxy-alpha-D-mannose + 2-Oxoglutarate <=> GDP-4-dehydro-6-deoxy-D-mannose + L-Glutamate (R10460, EC 2.6.1.102). Catalysed by perosamine synthetase: FZ025_01660.

Reaction sequence 53 (genes listed for only part of it):
1) L-Glutamate <=> 4-Aminobutanoate. Reaction R00261.
2) 4-Aminobutanoate <=> Succinate semialdehyde. 4-Aminobutanoate + 2-Oxoglutarate <=> Succinate semialdehyde + L-Glutamate (R01648, EC 2.6.1.19). Catalysed by 4-aminobutyrate aminotransferase / (S)-3-amino-2-methylpropionate transaminase / 5-aminovalerate transaminase: FZ025_01685.
3) Succinate semialdehyde <=> Succinate. Succinate semialdehyde + NAD+ + H2O <=> Succinate + NADH + H+ (R00713, EC 1.2.1.16). Catalysed by succinate-semialdehyde dehydrogenase / glutarate-semialdehyde dehydrogenase: FZ025_00875, FZ025_12180. Alternatively: Succinate semialdehyde + NADP+ + H2O <=> Succinate + NADPH + H+ (R00714, EC 1.2.1.16, 1.2.1.79). Catalysed by succinate-semialdehyde dehydrogenase / glutarate-semialdehyde dehydrogenase: FZ025_00875, FZ025_12180.

Reaction sequence 54 (genes listed for only part of it):
1) IMP <=> Xanthosine 5'-phosphate. IMP + NAD+ + H2O <=> Xanthosine 5'-phosphate + NADH + H+ (R01130, EC 1.1.1.205). Catalysed by IMP dehydrogenase: guaB (FZ025_18735).
2) Xanthosine 5'-phosphate <=> GMP. Reaction R01230 or R01231.
3) GMP <=> GDP. ATP + GMP <=> ADP + GDP (R00332, EC 2.7.4.8). Catalysed by guanylate kinase: FZ025_13270.
4) GDP <=> GTP. ATP + GDP <=> ADP + GTP (R00330, EC 2.7.4.6). Catalysed by nucleoside-diphosphate kinase: FZ025_18665.

Reaction sequence 55 (genes listed for only part of it):
1) L-Tyrosine <=> 3-(4-Hydroxyphenyl)pyruvate. L-Tyrosine + 2-Oxoglutarate <=> 3-(4-Hydroxyphenyl)pyruvate + L-Glutamate (R00734, EC 2.6.1.57, 2.6.1.9). Catalysed by histidinol-phosphate aminotransferase: FZ025_00290, FZ025_04930, FZ025_13080; aromatic-amino-acid transaminase: FZ025_07925.
2) 3-(4-Hydroxyphenyl)pyruvate <=> Homogentisate. 3-(4-Hydroxyphenyl)pyruvate + Oxygen <=> Homogentisate + CO2 (R02521, EC 1.13.11.27). Catalysed by 4-hydroxyphenylpyruvate dioxygenase: hppD (FZ025_11425).
3) Homogentisate <=> 4-Maleylacetoacetate. Reaction R02519.
4) 4-Maleylacetoacetate <=> 4-Fumarylacetoacetate (R03181, EC 5.2.1.2). Catalysed by maleylacetoacetate isomerase: maiA (FZ025_05640).
5) 4-Fumarylacetoacetate <=> Acetoacetate + Fumarate. Reaction R01364.

Reaction sequence 56 (genes listed for only part of it):
1) Pyruvate <=> (R)-2-Methylmalate. Reaction R07399.
2) (R)-2-Methylmalate <=> 2-Methylmaleate. (R)-2-Methylmalate <=> 2-Methylmaleate + H2O (R03896, EC 4.2.1.35). Catalysed by 3-isopropylmalate/(R)-2-methylmalate dehydratase large subunit: leuC; 3-isopropylmalate/(R)-2-methylmalate dehydratase small subunit: leuD.
3) 2-Methylmaleate <=> D-erythro-3-Methylmalate. 2-Methylmaleate + H2O <=> D-erythro-3-Methylmalate (R03898, EC 4.2.1.35). Catalysed by 3-isopropylmalate/(R)-2-methylmalate dehydratase large subunit: leuC; 3-isopropylmalate/(R)-2-methylmalate dehydratase small subunit: leuD.
4) D-erythro-3-Methylmalate <=> 2-Oxobutanoate. 2-Oxobutanoate + CO2 + NADH + H+ <=> D-erythro-3-Methylmalate + NAD+ (R00994, EC 1.1.1.85). Catalysed by 3-isopropylmalate dehydrogenase: leuB.

Reaction sequence 57 (genes listed for only part of it):
1) GMP <=> Guanosine. GMP + H2O <=> Guanosine + Orthophosphate (R01227, EC 3.1.3.5). Catalysed by 5'-nucleotidase: FZ025_17910; 5'/3'-nucleotidase: surE.
2) Guanosine <=> Guanine. Guanosine + Orthophosphate <=> Guanine + alpha-D-Ribose 1-phosphate (R02147, EC 2.4.2.1). Catalysed by purine-nucleoside/S-methyl-5'-thioadenosine phosphorylase / adenosine deaminase: pgeF.
3) Guanine <=> Xanthine. Reaction R01676.
4) Xanthine <=> Urate. Reaction R02103 (xdhA, xdhB, FZ025_21255), as in step 7 of reaction sequence 15.

Reaction sequence 58 (genes listed for only part of it):
1) Glycine + NAD+ <=> ADP-5-ethyl-4-methylthiazole-2-carboxylate. Reaction R12026.
2) ADP-5-ethyl-4-methylthiazole-2-carboxylate <=> 2-(2-Carboxy-4-methylthiazol-5-yl)ethyl phosphate. Reaction R10711.
3) New starting compound: Aminoimidazole ribotide <=> 4-Amino-2-methyl-5-(phosphooxymethyl)pyrimidine. Aminoimidazole ribotide + S-Adenosyl-L-methionine <=> 4-Amino-2-methyl-5-(phosphooxymethyl)pyrimidine + 5'-Deoxyadenosine + L-Methionine + Formate + CO (R03472, EC 4.1.99.17). Catalysed by phosphomethylpyrimidine synthase: thiC (FZ025_12935).
4) 4-Amino-2-methyl-5-(phosphooxymethyl)pyrimidine <=> 4-Amino-5-hydroxymethyl-2-methylpyrimidine diphosphate. ATP + 4-Amino-2-methyl-5-(phosphooxymethyl)pyrimidine <=> ADP + 4-Amino-5-hydroxymethyl-2-methylpyrimidine diphosphate (R04509, EC 2.7.4.7). Catalysed by hydroxymethylpyrimidine/phosphomethylpyrimidine kinase: thiD (FZ025_18375).
5) 4-Amino-5-hydroxymethyl-2-methylpyrimidine diphosphate + 2-(2-Carboxy-4-methylthiazol-5-yl)ethyl phosphate <=> Thiamin monophosphate. Reaction R10712.
6) Thiamin monophosphate <=> Thiamin diphosphate. ATP + Thiamin monophosphate <=> ADP + Thiamin diphosphate (R00617, EC 2.7.4.16). Catalysed by thiamine-monophosphate kinase: thiL (FZ025_13705).

Reaction sequence 59 (genes listed for only part of it):
1) 3-Phospho-D-glycerate <=> 3-Phosphonooxypyruvate. 3-Phospho-D-glycerate + NAD+ <=> 3-Phosphonooxypyruvate + NADH + H+ (R01513, EC 1.1.1.95). Catalysed by D-3-phosphoglycerate dehydrogenase / 2-oxoglutarate reductase: serA (FZ025_18840).
2) 3-Phosphonooxypyruvate <=> O-Phospho-L-serine. O-Phospho-L-serine + 2-Oxoglutarate <=> 3-Phosphonooxypyruvate + L-Glutamate (R04173, EC 2.6.1.52). Catalysed by phosphoserine aminotransferase: serC.
3) O-Phospho-L-serine <=> L-Serine. Reaction R00582.

Reaction sequence 60 (genes listed for only part of it):
1) Dimethylallyl diphosphate + Isopentenyl diphosphate <=> Geranyl diphosphate. Dimethylallyl diphosphate + Isopentenyl diphosphate <=> Diphosphate + Geranyl diphosphate (R01658, EC 2.5.1.1). Catalysed by farnesyl diphosphate synthase: FZ025_20630.
2) Geranyl diphosphate + Isopentenyl diphosphate <=> trans,trans-Farnesyl diphosphate. Geranyl diphosphate + Isopentenyl diphosphate <=> Diphosphate + trans,trans-Farnesyl diphosphate (R02003, EC 2.5.1.10). Catalysed by farnesyl diphosphate synthase: FZ025_20630.
3) trans,trans-Farnesyl diphosphate + Isopentenyl diphosphate <=> Geranylgeranyl diphosphate. Reaction R02061.

Reaction sequence 61 (genes listed for only part of it):
1) L-Arginine <=> Agmatine. L-Arginine <=> Agmatine + CO2 (R00566, EC 4.1.1.19). Catalysed by arginine decarboxylase: speA (FZ025_08280).
2) Agmatine <=> Putrescine. Reaction R01157.
3) New starting compound: S-Adenosyl-L-methionine <=> S-Adenosylmethioninamine. S-Adenosyl-L-methionine + H+ <=> S-Adenosylmethioninamine + CO2 (R00178, EC 4.1.1.50). Catalysed by S-adenosylmethionine decarboxylase: speD (FZ025_07555).
4) S-Adenosylmethioninamine + Putrescine <=> Spermidine. Reaction R01920.

Reaction sequence 62 (genes listed for only part of it):
1) Putrescine <=> N-Acetylputrescine. Reaction R01156.
2) N-Acetylputrescine <=> N4-Acetylaminobutanal. N-Acetylputrescine + H2O + Oxygen <=> N4-Acetylaminobutanal + Ammonia + Hydrogen peroxide (R04025, EC 1.4.3.4). Catalysed by monoamine oxidase: FZ025_13065.
3) N4-Acetylaminobutanal <=> 4-Acetamidobutanoate. N4-Acetylaminobutanal + NAD+ + H2O <=> 4-Acetamidobutanoate + NADH + H+ (R05050, EC 1.2.1.3). Catalysed by aldehyde dehydrogenase (NAD+): FZ025_17480.
4) 4-Acetamidobutanoate <=> 4-Aminobutanoate. Reaction R01987.

Further reactions:
  Acetyl-CoA <=> Malonyl-CoA. ATP + Acetyl-CoA + HCO3- <=> ADP + Orthophosphate + Malonyl-CoA (R00742, EC 6.4.1.2). Catalysed by acetyl-CoA carboxylase, biotin carboxylase subunit: accC (FZ025_07355).
  3-Oxopropanoate <=> 3-Hydroxypropanoate. 3-Hydroxypropanoate + NADP+ <=> 3-Oxopropanoate + NADPH + H+ (R09289, EC 1.1.1.-). Catalysed by 3-hydroxypropanoate dehydrogenase: FZ025_08395.
  Malonyl-CoA + Acyl-carrier protein <=> Malonyl-[acyl-carrier protein]. Malonyl-CoA + Acyl-carrier protein <=> CoA + Malonyl-[acyl-carrier protein] (R01626, EC 2.3.1.39). Catalysed by [acyl-carrier-protein] S-malonyltransferase: fabD (FZ025_15010).
  3-Oxo-OPC8-CoA <=> OPC6-CoA. OPC6-CoA + Acetyl-CoA <=> CoA + 3-Oxo-OPC8-CoA (R07891, EC 2.3.1.16). Catalysed by acetyl-CoA acyltransferase: FZ025_18650.
  3-Oxo-OPC6-CoA <=> OPC4-CoA. OPC4-CoA + Acetyl-CoA <=> CoA + 3-Oxo-OPC6-CoA (R07895, EC 2.3.1.16). Catalysed by acetyl-CoA acyltransferase: FZ025_18650.
  3-Oxo-OPC4-CoA <=> (+)-7-Isojasmonic acid CoA. (+)-7-Isojasmonic acid CoA + Acetyl-CoA <=> CoA + 3-Oxo-OPC4-CoA (R07899, EC 2.3.1.16). Catalysed by acetyl-CoA acyltransferase: FZ025_18650.
  Pyruvate <=> Phosphoenolpyruvate. ATP + Pyruvate + H2O <=> AMP + Phosphoenolpyruvate + Orthophosphate (R00199, EC 2.7.9.2). Catalysed by pyruvate, water dikinase: ppsA (FZ025_00005).
  Acetoacetyl-CoA <=> (R)-3-Hydroxybutanoyl-CoA. (R)-3-Hydroxybutanoyl-CoA + NADP+ <=> Acetoacetyl-CoA + NADPH + H+ (R01977, EC 1.1.1.36). Catalysed by acetoacetyl-CoA reductase: phbB (FZ025_12725), phbB (FZ025_16575).
  2-Oxoglutarate <=> L-Glutamate. L-Glutamate + NADP+ + H2O <=> 2-Oxoglutarate + Ammonia + NADPH + H+ (R00248, EC 1.4.1.13). Catalysed by glutamate synthase (NADPH) large chain: gltB (FZ025_08905); glutamate synthase (NADPH) small chain: FZ025_08900.
  5'-Methylthioadenosine <=> S-Methyl-5-thio-D-ribose 1-phosphate. 5'-Methylthioadenosine + Orthophosphate <=> Adenine + S-Methyl-5-thio-D-ribose 1-phosphate (R01402, EC 2.4.2.28). Catalysed by purine-nucleoside/S-methyl-5'-thioadenosine phosphorylase / adenosine deaminase: pgeF.
  S-Methyl-5-thio-D-ribose 1-phosphate <=> S-Methyl-5-thio-D-ribulose 1-phosphate (R04420, EC 5.3.1.23). Catalysed by methylthioribose-1-phosphate isomerase: mtnA (FZ025_18110).
  2-Hydroxy-3-keto-5-methylthiopentenyl-1-phosphate <=> 1,2-Dihydroxy-5-(methylthio)pent-1-en-3-one. 2-Hydroxy-3-keto-5-methylthiopentenyl-1-phosphate + H2O <=> 1,2-Dihydroxy-5-(methylthio)pent-1-en-3-one + Orthophosphate (R07394, EC 3.1.3.87). Catalysed by 2-hydroxy-3-keto-5-methylthiopentenyl-1-phosphate phosphatase: FZ025_01690.
  2,3-Diketo-5-methylthiopentyl-1-phosphate <=> 1,2-Dihydroxy-5-(methylthio)pent-1-en-3-one. 2,3-Diketo-5-methylthiopentyl-1-phosphate + H2O <=> 1,2-Dihydroxy-5-(methylthio)pent-1-en-3-one + Orthophosphate (R07395, EC 3.1.3.77). Catalysed by enolase-phosphatase E1: mtnC (FZ025_00250).
  4-Methylthio-2-oxobutanoic acid <=> L-Methionine. 4-Methylthio-2-oxobutanoic acid + L-Glutamate <=> L-Methionine + 2-Oxoglutarate (R07396, EC 2.6.1.57). Catalysed by aromatic-amino-acid transaminase: FZ025_07925.
  5-Aminopentanoate <=> 5-Oxopentanoate. 5-Aminopentanoate + 2-Oxoglutarate <=> 5-Oxopentanoate + L-Glutamate (R02274, EC 2.6.1.48). Catalysed by 4-aminobutyrate aminotransferase / (S)-3-amino-2-methylpropionate transaminase / 5-aminovalerate transaminase: FZ025_01685.
  5-Oxopentanoate <=> Glutarate. 5-Oxopentanoate + NAD+ + H2O <=> Glutarate + NADH + H+ (R02401, EC 1.2.1.20). Catalysed by succinate-semialdehyde dehydrogenase / glutarate-semialdehyde dehydrogenase: FZ025_00875, FZ025_12180.
  Glutaryl-CoA <=> Crotonoyl-CoA. Glutaryl-CoA + Electron-transferring flavoprotein <=> Crotonoyl-CoA + Reduced electron-transferring flavoprotein + CO2 (R02488, EC 1.3.8.6). Catalysed by glutaryl-CoA dehydrogenase: FZ025_16830.
  L-2-Aminoadipate 6-semialdehyde <=> L-2-Aminoadipate (R13037). Catalysed by L-aminoadipate-semialdehyde dehydrogenase: FZ025_00355.
  L-2-Aminoadipate <=> 2-Oxoadipate. L-2-Aminoadipate + 2-Oxoglutarate <=> 2-Oxoadipate + L-Glutamate (R01939, EC 2.6.1.39). Catalysed by 2-aminoadipate transaminase: FZ025_10665.
  (R)-2-Hydroxyglutarate <=> 2-Oxoglutarate (R13036, EC 1.1.-.-). Catalysed by (R)-2-hydroxyglutarate dehydrogenase: FZ025_10670.
  Hydroxypyruvate <=> D-Glycerate. D-Glycerate + NAD+ <=> Hydroxypyruvate + NADH + H+ (R01388, EC 1.1.1.81). Catalysed by glyoxylate/hydroxypyruvate/2-ketogluconate reductase: FZ025_02705.
  D-Glycerate <=> 2-Phospho-D-glycerate. D-Glycerate + ATP <=> 2-Phospho-D-glycerate + ADP (R08572, EC 2.7.1.165). Catalysed by glycerate 2-kinase: FZ025_07680.
  Hydroxypyruvate <=> D-Glycerate. D-Glycerate + NADP+ <=> Hydroxypyruvate + NADPH + H+ (R01392, EC 1.1.1.79, 1.1.1.81). Catalysed by glyoxylate/hydroxypyruvate/2-ketogluconate reductase: FZ025_02705.
  GTP <=> 2,5-Diamino-6-(5-phospho-D-ribosylamino)pyrimidin-4(3H)-one. GTP + 4 H2O <=> Formate + 2,5-Diamino-6-(5-phospho-D-ribosylamino)pyrimidin-4(3H)-one + 2 Orthophosphate (R00425, EC 3.5.4.25). Catalysed by GTP cyclohydrolase II: ribA (FZ025_06470).
  2,5-Diamino-6-(5-phospho-D-ribosylamino)pyrimidin-4(3H)-one <=> 5-Amino-6-(5'-phosphoribosylamino)uracil. 2,5-Diamino-6-(5-phospho-D-ribosylamino)pyrimidin-4(3H)-one + H2O <=> 5-Amino-6-(5'-phosphoribosylamino)uracil + Ammonia (R03459, EC 3.5.4.26). Catalysed by diaminohydroxyphosphoribosylaminopyrimidine deaminase / 5-amino-6-(5-phosphoribosylamino)uracil reductase: ribD (FZ025_13680).
  5-Amino-6-(5'-phosphoribosylamino)uracil <=> 5-Amino-6-(5'-phospho-D-ribitylamino)uracil. 5-Amino-6-(5'-phospho-D-ribitylamino)uracil + NADP+ <=> 5-Amino-6-(5'-phosphoribosylamino)uracil + NADPH + H+ (R03458, EC 1.1.1.193). Catalysed by diaminohydroxyphosphoribosylaminopyrimidine deaminase / 5-amino-6-(5-phosphoribosylamino)uracil reductase: ribD.
  Riboflavin <=> FMN. ATP + Riboflavin <=> ADP + FMN (R00549, EC 2.7.1.26). Catalysed by riboflavin kinase / FMN adenylyltransferase: FZ025_21600.
  FMN <=> FAD. ATP + FMN <=> Diphosphate + FAD (R00161, EC 2.7.7.2). Catalysed by riboflavin kinase / FMN adenylyltransferase: FZ025_21600.
  Demethylmenaquinol <=> Menaquinol. Demethylmenaquinol + S-Adenosyl-L-methionine <=> Menaquinol + S-Adenosyl-L-homocysteine (R09736, EC 2.1.1.163). Catalysed by demethylmenaquinone methyltransferase / 2-methoxy-6-polyprenyl-1,4-benzoquinol methylase: ubiE.
  D-Xylulose <=> D-Xylulose 5-phosphate. ATP + D-Xylulose <=> ADP + D-Xylulose 5-phosphate (R01639, EC 2.7.1.17). Catalysed by xylulokinase: xylB (FZ025_00095).
  3-Oxoadipyl-CoA <=> Succinyl-CoA. Succinyl-CoA + Acetyl-CoA <=> CoA + 3-Oxoadipyl-CoA (R00829, EC 2.3.1.16). Catalysed by acetyl-CoA acyltransferase: FZ025_18650.
  3-Hydroxy-L-kynurenine <=> 3-Hydroxyanthranilate. 3-Hydroxy-L-kynurenine + H2O <=> 3-Hydroxyanthranilate + L-Alanine (R02668, EC 3.7.1.3). Catalysed by kynureninase: kynU (FZ025_17960).
  Quinolinate <=> Nicotinate D-ribonucleotide. Nicotinate D-ribonucleotide + Diphosphate + CO2 <=> Quinolinate + 5-Phospho-alpha-D-ribose 1-diphosphate (R03348, EC 2.4.2.19). Catalysed by nicotinate-nucleotide pyrophosphorylase (carboxylating): nadC (FZ025_00775).
  Nicotinate D-ribonucleotide <=> Deamino-NAD+. ATP + Nicotinate D-ribonucleotide <=> Diphosphate + Deamino-NAD+ (R03005, EC 2.7.7.18). Catalysed by nicotinate-nucleotide adenylyltransferase: nadD (FZ025_20710).
  Pyruvate <=> L-Alanine. L-Alanine + 2-Oxoglutarate <=> Pyruvate + L-Glutamate (R00258, EC 2.6.1.2). Catalysed by alanine-synthesizing transaminase: FZ025_12645.
  Anthraniloyl-CoA <=> 2-Methylquinolin-4-ol. Anthraniloyl-CoA + 2 Malonyl-CoA <=> 2-Methylquinolin-4-ol + 3 CO2 + 3 CoA (R12049, EC 2.3.1.-). Catalysed by acyl carrier protein: FZ025_10120.
  Indoleglycerol phosphate <=> Indole. Indoleglycerol phosphate <=> Indole + D-Glyceraldehyde 3-phosphate (R02340, EC 4.2.1.20). Catalysed by tryptophan synthase alpha chain: FZ025_02655; tryptophan synthase beta chain: trpB.
  Acetate <=> Acetyl-CoA. ATP + Acetate + CoA <=> AMP + Diphosphate + Acetyl-CoA (R00235, EC 6.2.1.1). Catalysed by acetyl-CoA synthetase: acs (FZ025_10570).
  D-Glucose 1-phosphate <=> UDP-glucose. UTP + D-Glucose 1-phosphate <=> Diphosphate + UDP-glucose (R00289, EC 2.7.7.9). Catalysed by UTP--glucose-1-phosphate uridylyltransferase: galU (FZ025_18645).
  10-Formyltetrahydrofolate <=> 5,10-Methenyltetrahydrofolate. 5,10-Methenyltetrahydrofolate + H2O <=> 10-Formyltetrahydrofolate + H+ (R01655, EC 3.5.4.9). Catalysed by methylenetetrahydrofolate dehydrogenase (NADP+) / methenyltetrahydrofolate cyclohydrolase: folD (FZ025_18730).
  5,10-Methenyltetrahydrofolate <=> 5,10-Methylenetetrahydrofolate. 5,10-Methylenetetrahydrofolate + NADP+ <=> 5,10-Methenyltetrahydrofolate + NADPH (R01220, EC 1.5.1.5). Catalysed by methylenetetrahydrofolate dehydrogenase (NADP+) / methenyltetrahydrofolate cyclohydrolase: folD.
  5,10-Methylenetetrahydrofolate <=> 5-Methyltetrahydrofolate. 5-Methyltetrahydrofolate + NAD+ <=> 5,10-Methylenetetrahydrofolate + NADH + H+ (R07168, EC 1.5.1.54). Catalysed by methylenetetrahydrofolate reductase (NADH): metF (FZ025_13555).
  D-Galactonate <=> 2-Dehydro-3-deoxy-D-galactonate. D-Galactonate <=> 2-Dehydro-3-deoxy-D-galactonate + H2O (R03033, EC 4.2.1.6). Catalysed by galactonate dehydratase: dgoD (FZ025_00130).
  Phosphoenolpyruvate <=> 3-Phosphonopyruvate (R00661, EC 5.4.2.9). Catalysed by phosphoenolpyruvate phosphomutase: aepX (FZ025_12110).
  3-Phosphonopyruvate <=> Phosphonoacetaldehyde. 3-Phosphonopyruvate <=> Phosphonoacetaldehyde + CO2 (R04053, EC 4.1.1.82). Catalysed by phosphonopyruvate decarboxylase: aepY (FZ025_12105).

This pathway is Metabolic pathways - Xanthomonas hyacinthi.
KEGG pathway xhy01100
